AGORA2 Helicobacter pylori UM054: Vitamin A metabolism
Organism: Helicobacter pylori UM054
4 reactions and 4 genes.
Reactions are grouped by the subsystem they have in other AGORA2 strains.

1. Retinol Dehydrogenase (All-Trans), EC 1.1.1.1, 1.1.1.105
   Nicotinamide adenine dinucleotide + All-trans-Retinol ⇌ proton + Nicotinamide adenine dinucleotide - reduced + All-trans-Retinal  (cytoplasm)
   Genes: H265_RS0103925

2. Retinol Isomerase (11-Cis), EC 5.2.1.7
   All-trans-Retinol ⇌ 11-cis-retinol  (cytoplasm)
   Genes: WP_000160986.1

3. Long-Chain-Alcohol O-Fatty-Acyltransferase, EC 2.3.1.75, 2.3.1.76, 2.3.1.135
   Palmitoyl-CoA (n-C16:0CoA) + 11-cis-retinol ⇌ 11-Cis-Retinyl-Palmitate + Coenzyme A  (cytoplasm)
   Genes: WP_033617452.1 or H265_RS08650

4. Acyl-CoA:retinol O-acyltransferase
   Acyl coenzyme A + All-trans-Retinol ⇌ Retinyl Ester + Coenzyme A + proton  (cytoplasm)
   Genes: H265_RS08650 or WP_033617452.1